Glycine and Serine Metabolism in Homo sapiens
Subsystem of M14_Zielinski_2017_core (PhysiCelldFBA/dfba_sbml_models), a genome-scale metabolic model of Homo sapiens. It holds 4 reactions and 5 genes.
The model file names no subsystems; reactions are grouped by the subsystem or pathway that their identifiers have in BiGG, VMH, KEGG or MetaCyc, so a group may be only a fragment of its pathway.

- 3-Phospho-D-glycerate + NAD+ => 3-Phosphohydroxypyruvate + H+ + NADH in the cytosol. phosphoglycerate dehydrogenase (EC 1.1.1.95), encoded by PHGDH.
- 3-Phosphohydroxypyruvate + L-Glutamate => 2-Oxoglutarate + H+ + O-Phospho-L-serine in the cytosol. Phosphoserine transaminase (EC 2.6.1.52), encoded by PSAT1 or PSAT1.
- H+ + H2O + O-Phospho-L-serine => Phosphate + L-Serine in the cytosol. PSP L (EC 3.1.3.3), encoded by PSPHP1 or PSPH.
- L-Serine + 5,6,7,8-Tetrahydrofolate <=> Glycine + H2O + 5,10-Methylenetetrahydrofolate in the cytosol. glycine hydroxymethyltransferase, reversible (EC 2.1.2.1), encoded by SHMT1 or SHMT1.